Atrazine degradation in Levilactobacillus brevis
Subsystem of Lactobacillus brevis strain DPC 6108 (Tjmoutinho/Lactobacillus), a genome-scale metabolic model of Levilactobacillus brevis. It holds 4 reactions and 3 genes.
The model file names no subsystems; reactions are grouped by the subsystem or pathway that their identifiers have in BiGG, VMH, KEGG or MetaCyc, so a group may be only a fragment of its pathway.

reaction | equation | compartment | EC | gene rule | PMID
rxn04779 | H2O + H+ + Cyromazine <-> NH3 + N-Cyclopropylammeline | cytosol | 3.5.4.- | 1580__SBML_DOTWSBML_DOT__peg_._2576 | -
rxn04780 | H2O + H+ + N-Cyclopropylammeline <-> NH3 + N-Cyclopropylammelide | cytosol | 3.5.4.- | 1580__SBML_DOTWSBML_DOT__peg_._2576 | -
rxn04781 | H2O + H+ + N-Cyclopropylammelide <-> Cyanuric acid + Cyclopropylamine | cytosol | 3.5.4.- | 1580__SBML_DOTWSBML_DOT__peg_._2576 | -
biuret amidohydrolase | H2O + Biuret <-> NH3 + Allophanate | cytosol | 3.5.1.84 | 1580__SBML_DOTWSBML_DOT__peg_._2561 or 1580__SBML_DOTWSBML_DOT__peg_._566 | -